Cardiolipin Biosynthesis CL(18:1(9Z)/22:5(4Z,7Z,10Z,13Z,16Z)/14:0/22:6(4Z,7Z,10Z,13Z,16Z,19Z)) (SMP0293363, PW298989)

Organism: Mus musculus
Category: Metabolite Pathway / Metabolic
Propagated by homology from PW217617

Reactions among these elements:
1. Dihydroxyacetone phosphate + NADH => Glycerol 3-phosphate + NAD; catalyst: Glycerol-3-phosphate dehydrogenase [NAD(+)], cytoplasmic (Gpd1)
2. Oleoyl-CoA + Glycerol 3-phosphate => Coenzyme A + LysoPA(18:1(9Z)/0:0); catalyst: Glycerol-3-phosphate acyltransferase (Gpam), glycerol-3-phosphate acyltransferase
3. LysoPA(18:1(9Z)/0:0) + Osbondoyl-CoA => PA(18:1(9Z)/22:5(4Z,7Z,10Z,13Z,16Z)) + Coenzyme A; catalyst: 1-Acyl-sn-glycerol-3-phosphate acyltransferase epsilon (Agpat5)
4. Cytidine triphosphate + PA(18:1(9Z)/22:5(4Z,7Z,10Z,13Z,16Z)) => Pyrophosphate + CDP-DG(18:1(9Z)/22:5(4Z,7Z,10Z,13Z,16Z)); catalyst: Phosphatidate cytidylyltransferase 2 (Cds2)
5. CDP-DG(18:1(9Z)/22:5(4Z,7Z,10Z,13Z,16Z)) + Glycerol 3-phosphate => PGP(18:1(9Z)/22:5(4Z,7Z,10Z,13Z,16Z)) + Cytidine monophosphate; catalyst: CDP-diacylglycerol--glycerol-3-phosphate 3-phosphatidyltransferase, mitochondrial (Pgs1)

Proteins:
Glycerol-3-phosphate dehydrogenase [NAD(+)], cytoplasmic (Gpd1, P13707); Glycerol-3-phosphate dehydrogenase [NAD(+)], cytoplasmic (Gpd1, Q5DTS5); 1-Acyl-sn-glycerol-3-phosphate acyltransferase epsilon (Agpat5, Q9D1E8); 1-acyl-sn-glycerol-3-phosphate acyltransferase epsilon (Agpat5, Q8CGN6); Phosphatidate cytidylyltransferase 2 (Cds2, Q99L43); Phosphatidate cytidylyltransferase 2 (Cds2, Q6NSU1); CDP-diacylglycerol--glycerol-3-phosphate 3-phosphatidyltransferase, mitochondrial (Pgs1, Q8BHF7); CDP-diacylglycerol--glycerol-3-phosphate 3-phosphatidyltransferase, mitochondrial (Pgs1, Q8R4R7); Phosphatidylglycerophosphatase and protein-tyrosine phosphatase 1 (Ptpmt1, Q66GT5); Phosphatidylglycerophosphatase and protein-tyrosine phosphatase 1 (Ptpmt1, Q9D622); Glycerol-3-phosphate acyltransferase; Cardiolipin synthase

Genes in the diagram:
Gpam, Crls1

Metabolites:
CDP-DG(18:1(9Z)/22:5(4Z,7Z,10Z,13Z,16Z)); Coenzyme A; Cytidine monophosphate; Cytidine triphosphate; Dihydroxyacetone phosphate; Glycerol 3-phosphate; Hydrogen Ion; LysoPA(18:1(9Z)/0:0); NAD; NADH; Oleoyl-CoA; Osbondoyl-CoA; PA(18:1(9Z)/22:5(4Z,7Z,10Z,13Z,16Z)); PG(16:0/16:0); PGP(18:1(9Z)/22:5(4Z,7Z,10Z,13Z,16Z)); Phosphate; Pyrophosphate; Water

Summary:
Cardiolipin (CL) is an important component of the inner mitochondrial membrane where it constitutes about 20% of the total lipid composition. It is essential for the optimal function of numerous enzymes that are involved in mitochondrial energy metabolism (Wikipedia). Cardiolipin biosynthesis occurs mainly in the mitochondria, but there also exists an alternative synthesis route for CDP-diacylglycerol that takes place in the endoplasmic reticulum. This second route may supplement this pathway. All membrane-localized enzymes are coloured dark green in the image. First, dihydroxyacetone phosphate (or glycerone phosphate) from glycolysis is used by the cytosolic enzyme glycerol-3-phosphate dehydrogenase [NAD(+)] to synthesize sn-glycerol 3-phosphate. Second, the mitochondrial outer membrane enzyme glycerol-3-phosphate acyltransferase esterifies an acyl-group to the sn-1 position of sn-glycerol 3-phosphate to form 1-acyl-sn-glycerol 3-phosphate (lysophosphatidic acid or LPA). Third, the enzyme 1-acyl-sn-glycerol-3-phosphate acyltransferase converts LPA into phosphatidic acid (PA or 1,2-diacyl-sn-glycerol 3-phosphate) by esterifying an acyl-group to the sn-2 position of the glycerol backbone. PA is then transferred to the inner mitochondrial membrane to continue cardiolipin synthesis. Fourth, magnesium-dependent phosphatidate cytidylyltransferase catalyzes the conversion of PA into CDP-diacylglycerol. Fifth, CDP-diacylglycerol--glycerol-3-phosphate 3-phosphatidyltransferase synthesizes phosphatidylglycerophosphate (PGP). Sixth, phosphatidylglycerophosphatase and protein-tyrosine phosphatase dephosphorylates PGP to form phosphatidylglycerol (PG). Last, cardiolipin synthase catalyzes the synthesis of cardiolipin by transferring a phosphatidyl group from a second CDP-diacylglycerol to PG. It requires a divalent metal cation cofactor.

References:
PMID 3027100, PMID 3755721, PMID 3015943, PMID 1721057, PMID 16682971, PMID 16141072